One subsystem of AGORA2 Cutibacterium acnes HL059PA2, a genome-scale metabolic model of Cutibacterium acnes HL059PA2, version 2.01: 16 reactions and 17 genes.

reaction | equation | compartment | EC | gene rule | PMID
ATP:2-deoxy-5-hydroxymethylcytidine-5-diphosphate phosphotransferase | 2-Deoxy-5-hydroxymethylcytidine-5-diphosphate + ATP ⇌ 2-Deoxy-5-hydroxymethylcytidine-5-triphosphate + ADP | cytosol | - | WP_002515614.1 | -
dCMP deaminase irreversible | dCMP + H2O + H+ → dUMP + Ammonium | cytosol | - | HMPREF9590_RS01235 | -
5-Nucleotidase (dUMP) | dUMP + H2O → Deoxyuridine + phosphate | cytosol | 3.1.3.5, 3.1.3.89 | HMPREF9590_RS10610 or HMPREF9590_RS10605 | -
dCTP aminohydrolase (dUMP-forming) | dCTP + 2 H2O → dUMP + Ammonium + Diphosphate | cytosol | - | WP_002514731.1 or HMPREF9590_RS00685 | -
NAD dependent dihydoorotic acid dehydrogenase | (S)-dihydroorotate + NAD+ → H+ + NADH + Orotate | cytosol | - | 765092.3.1657_10.peg or 765092.3.1658_11.peg | -
DUTP Diphosphatase | dUTP + H2O → dUMP + H+ + Diphosphate | cytosol | 3.6.1.-, 3.6.1.23, 3.6.1.9 | (HMPREF9590_RS03180 or WP_002517815.1) or (HMPREF9590_RS09800 or WP_002516473.1) | -
5-Nucleotidase (dCMP) | dCMP + H2O → Deoxycytidine + phosphate | cytosol | 3.1.3.5, 3.1.3.89 | HMPREF9590_RS10605 or HMPREF9590_RS10610 | -
Deoxycytidine Deaminase | Deoxycytidine + H2O + H+ → Deoxyuridine + Ammonium | cytosol | 3.5.4.5 | (HMPREF9590_RS00685 or WP_002514731.1) or HMPREF9590_RS00625 | -
5-Nucleotidase (CMP) | CMP + H2O → Cytidine + phosphate | cytosol | 3.1.3.5, 3.1.3.91 | HMPREF9590_RS10605 or HMPREF9590_RS10610 | -
Cytidine Deaminase | Cytidine + H2O + H+ → Ammonium + Uridine | cytosol | 3.5.4.5 | (WP_002514731.1 or HMPREF9590_RS00685) or HMPREF9590_RS00625 | -
5-Nucleotidase (dTMP) | dTMP + H2O → phosphate + Thymidine | cytosol | 3.1.3.35, 3.1.3.5, 3.1.3.89 | HMPREF9590_RS10610 or HMPREF9590_RS10605 | -
Thymidine Phosphorylase | phosphate + Thymidine ⇌ 2-Deoxy-D-ribose 1-phosphate + Thymine | cytosol | 2.4.2.2, 2.4.2.4 | WP_002516498.1 or HMPREF9590_RS01635 | -
5, 6-Dihydrothymine:NAD+ Oxidoreductase | H+ + NADH + Thymine → 5,6-dihydrothymine + NAD+ | cytosol | 1.3.1.1 | WP_011183816.1 | -
P1,P4-Bis(5-nucleosyl)-tetraphosphate nucleotidohydrolase | H2O + P1,P4-Bis(5-uridyl) tetraphosphate; UppppU ⇌ 2 H+ + UMP + UTP | cytosol | 3.6.1.17 | HMPREF9590_RS01595 | -
5-Nucleotidase (UMP) | H2O + UMP → phosphate + Uridine | cytosol | 3.1.3.5 | HMPREF9590_RS10605 or HMPREF9590_RS10610 | -
5, 6-Dihydrouracil:NAD+ Oxidoreductase | 5,6-dihydrouracil + NAD+ → H+ + NADH + uracil | cytosol | 1.3.1.1 | WP_011183816.1 | -

Genes: WP_002515614.1, WP_002514731.1, HMPREF9590_RS00685, HMPREF9590_RS00625, HMPREF9590_RS01235, 765092.3.1657_10.peg, 765092.3.1658_11.peg, HMPREF9590_RS03180, WP_002517815.1, HMPREF9590_RS09800, WP_002516473.1, HMPREF9590_RS10610, HMPREF9590_RS10605, WP_002516498.1, HMPREF9590_RS01635, HMPREF9590_RS01595, WP_011183816.1

Subsystem: Pyrimidine catabolism